Pathway: Histidine metabolism - Idiomarina sp. OXR-189
KEGG pathway idx00340
Organism: Idiomarina sp. OXR-189 (Prokaryotes > Bacteria > other Gammaproteobacteria > Idiomarina)
Genes are placed on KEGG's reference pathway by orthology. The organism may not use every step.
Only part of this genome's gene assignments is listed here.
Class: Metabolism > Amino acid metabolism

[Reactions]
* D-erythro-1-(Imidazol-4-yl)glycerol 3-phosphate => 3-(Imidazol-4-yl)-2-oxopropyl phosphate. D-erythro-1-(Imidazol-4-yl)glycerol 3-phosphate <=> 3-(Imidazol-4-yl)-2-oxopropyl phosphate + H2O (R03457, EC 4.2.1.19). Catalysed by imidazoleglycerol-phosphate dehydratase / histidinol-phosphatase: hisB (UM402_09075).
* 3-(Imidazol-4-yl)-2-oxopropyl phosphate <=> L-Histidinol phosphate. L-Histidinol phosphate + 2-Oxoglutarate <=> 3-(Imidazol-4-yl)-2-oxopropyl phosphate + L-Glutamate (R03243, EC 2.6.1.9). Catalysed by histidinol-phosphate aminotransferase: hisC (UM402_07075), hisC (UM402_09070).
* L-Histidinol phosphate => L-Histidinol. L-Histidinol phosphate + H2O <=> L-Histidinol + Orthophosphate (R03013, EC 3.1.3.15). Catalysed by imidazoleglycerol-phosphate dehydratase / histidinol-phosphatase: hisB.
* Urocanate => 4-Imidazolone-5-propanoate. 4-Imidazolone-5-propanoate <=> Urocanate + H2O (R02914, EC 4.2.1.49). Catalysed by urocanate hydratase: hutU (UM402_12130).
* L-Glutamate + L-Cysteine => gamma-L-Glutamyl-L-cysteine. ATP + L-Glutamate + L-Cysteine <=> ADP + Orthophosphate + gamma-L-Glutamyl-L-cysteine (R00894, EC 6.3.2.2). Catalysed by glutamate---cysteine ligase: gshA (UM402_08600).
